Plant polysaccharide degradation in Salmonella enterica subsp enterica serovar Typhi str CT18
Subsystem of AGORA2 Salmonella enterica subsp enterica serovar Typhi str CT18, a genome-scale metabolic model of Salmonella enterica subsp enterica serovar Typhi str CT18, version 2.01. It holds 5 reactions and 5 genes.

1. UDP-apiose:apigenin 7-O-beta-D-glucoside 2-O-beta-D-apiofuranosyltransferase
   Apigenin 7-O-beta-D-glucoside + UDP-apiose <=> Apigenin 7-O-[beta-D-apiosyl-(1->2)-beta-D-glucoside] + proton + UDP  (cytosol)
   Genes: STY0443

2. ATP:L-arabinose 1-phosphotransferase
   L-arabinose + ATP <=> ADP + beta-L-Arabinose 1-phosphate  (cytosol)
   Genes: NP_458003.1 or STY3826

3. a-galactosidase (melibiose), EC 3.2.1.22
   Water + Melibiose => D-Galactose + D-glucose  (cytosol)
   Genes: STY4497 or NP_458597.1

4. a-galactosidase (stachyose), EC 3.2.1.22
   Water + Stachyose <=> D-Galactose + Raffinose  (cytosol)
   Genes: STY4497 or NP_458597.1

5. Raffinose galactohydrolase, EC 3.2.1.22
   Water + Raffinose => D-Galactose + Sucrose  (cytosol)
   Genes: NP_458597.1 or STY4497

Genes: STY0443, NP_458003.1, STY3826, STY4497, NP_458597.1